Two-component system - Alteromonas macleodii ATCC 27126
KEGG pathway amac02020
Organism: Alteromonas macleodii ATCC 27126 (Prokaryotes > Bacteria > other Gammaproteobacteria > Alteromonas)
The steps and any description are KEGG's general ones. This genome's genes are matched to them by orthology.
Class: Environmental Information Processing > Signal transduction

Two-component signal transduction systems enable bacteria to sense, respond, and adapt to changes in their environment or in their intracellular state. Each two-component system consists of a sensor protein-histidine kinase (HK) and a response regulator (RR). In the prototypical two-component pathway, the sensor HK phosphorylates its own conserved His residue in response to a signal(s) in the environment. Subsequently, the phosphoryl group of HK is transferred onto a specific Asp residue on the RR. The activated RR can then effect changes in cellular physiology, often by regulating gene expression. Two-component pathways thus often enable cells to sense and respond to stimuli by inducing changes in transcription.

[Interactions and regulation (reference wiring, genes placed by orthology)]
Key: -> activation, -| inhibition, => induced expression, =| repressed expression, --- binding, -+- dissociation, ..> indirect effect, -/- lost interaction, ... state change.
Orthophosphate is linked to MASE_03030 [phoR] (relation type not given)
MASE_03030 [phoR] -> MASE_03025 [phoB] (phosphorylation)
MASE_03025 [phoB] => MASE_13030 [ALP]
Magnesium cation is linked to MASE_06430 [phoQ] (relation type not given)
MASE_06430 [phoQ] -> MASE_06435 [phoP] (phosphorylation)
Polymyxin B is linked to MASE_06430 [phoQ] (relation type not given)
Potassium cation is linked to envZ (relation type not given)
envZ -> ompR (phosphorylation)
L-Fucose is linked to MASE_15670 [fusK] (relation type not given)
MASE_15670 [fusK] -> MASE_15665 [fusR] (phosphorylation)
MASE_01855 [cpxA] -> MASE_01850 [cpxR] (phosphorylation)
MASE_05065 [csrA] => MASE_01615 [barA]
MASE_01615 [barA] -> MASE_09935 [uvrY] (phosphorylation)
Ubiquinone/Menaquinone/2-Demethylmenaquinone -| MASE_14815 [arcB]
MASE_14815 [arcB] -> MASE_01115 [arcA] (phosphorylation)
MASE_14745 [desK] -> MASE_14750 [desR] (phosphorylation)
MASE_03335 [resD] => MASE_19310 [COX15]
MASE_16430 [nreC] => MASE_16430 [nreC]
MASE_04430 [glnD] -> MASE_12555 [glnB]
MASE_12555 [glnB] -> MASE_15060 [glnL]
MASE_15060 [glnL] -> MASE_15065 [glnG] (phosphorylation)
MASE_15065 [glnG] => MASE_15050 [glnA]
Nitrogen is linked to MASE_15060 [glnL] (relation type not given)
MASE_03365 [rpoN] => MASE_14055 [pilA]
MASE_06025 [glrK] -> the complex of MASE_06035 [glrR] + MASE_03365 [rpoN] (phosphorylation)
the complex of MASE_01175 [cheA]/MASE_01215 [cheA]/MASE_14110 [cheA] + MASE_17975 [aer] group (MASE_17975 [aer], MASE_00660 [mcp], MASE_01165 [mcp], MASE_01185 [mcp], MASE_01205 [mcp], MASE_01225 [mcp], MASE_01230 [mcp], MASE_01475 [mcp], MASE_02425 [mcp], MASE_02815 [mcp], MASE_02935 [mcp], MASE_03160 [mcp], MASE_03765 [mcp], MASE_06695 [mcp], MASE_10600 [mcp], MASE_11390 [mcp], MASE_12770 [mcp], MASE_14090 [mcp], MASE_14140 [mcp], MASE_15580 [mcp], MASE_16490 [mcp], MASE_17005 [mcp]) + MASE_01180 [cheW] group (MASE_01180 [cheW], MASE_01220 [cheW], MASE_04970 [cheW], MASE_04975 [cheW], MASE_14135 [cheW]) -> MASE_01170 [cheY] group (MASE_01170 [cheY], MASE_01210 [cheY], MASE_04940 [cheY], MASE_05980 [cheY], MASE_09325 [cheY], MASE_14095 [cheY], MASE_14115 [cheY], MASE_15740 [cheY]); MASE_01200 [cheB] group (MASE_01200 [cheB], MASE_01245 [cheB], MASE_04960 [cheB], MASE_14130 [cheB]); MASE_04635 [cheV]/MASE_13035 [cheV] (phosphorylation)
MASE_01200 [cheB] group -| MASE_17975 [aer] group (demethylation)
MASE_01190 [cheR] group (MASE_01190 [cheR], MASE_01235 [cheR], MASE_04645 [cheR], MASE_14120 [cheR]) -> MASE_17975 [aer] group (methylation)
Fe-enterobactin is linked to MASE_09755 [pfeS]/MASE_17920 [pfeS] (relation type not given)
MASE_09755 [pfeS]/MASE_17920 [pfeS] -> MASE_09760 [pfeR]/MASE_17915 [pfeR] (phosphorylation)
MASE_09760 [pfeR]/MASE_17915 [pfeR] => MASE_17485 [fepA]
MASE_04820 [flrA] => MASE_04825 [flrB]
MASE_04825 [flrB] -> MASE_04830 [flrC] (phosphorylation)
MASE_03365 [rpoN] => MASE_04825 [flrB]
Pyruvate -> MASE_05345 [btsS]
MASE_05345 [btsS] -> MASE_05340 [btsR] (phosphorylation)
MASE_16890 [two-component system, sensor histidine kinase]/MASE_18360 [two-component system, sensor histidine kinase] -> MASE_05480 [hptB]/MASE_07200 [hptB] (phosphorylation)
MASE_05480 [hptB]/MASE_07200 [hptB] -> MASE_05995 [hsbR] (phosphorylation)
MASE_05995 [hsbR] -| MASE_05990 [hsbA] (phosphorylation)
MASE_05990 [hsbA] -| MASE_04625 [flgM]
MASE_04625 [flgM] -| fliA
MASE_15550 [two-component system, sensor histidine kinase] -> MASE_05480 [hptB]/MASE_07200 [hptB] (phosphorylation)

[Genes]
MASE_03030: phosphate regulon sensor protein PhoR [K07636; EC 2.7.13.3]
MASE_03025: putative DNA-binding response regulator PhoB [K07657]
MASE_13030: alkaline phosphatase [K01077; EC 3.1.3.1]
MASE_16915: Phosphodiesterase/alkaline phosphatase D [K01113; EC 3.1.3.1]
MASE_03035: phosphate binding protein [K02040]
MASE_06430: sensor histidine kinase [K07637; EC 2.7.13.3]
MASE_06435: response regulator in two-component regulatory system with PhoQ [K07660]
envZ (MASE_18890): osmolarity sensor protein [K07638; EC 2.7.13.3]
ompR (MASE_18885): osmolarity response regulator [K07659]
MASE_01855: putative sensor histidine kinase protein [K07640; EC 2.7.13.3]
MASE_01850: transcriptional regulatory protein CpxR [K07662]
MASE_14265: putative cation efflux protein [K07796]
MASE_14260: cation efflux system protein [K07798]
MASE_14255: cation efflux system protein CusA [K07787]
MASE_04705: flagellin-like protein [K02406]
MASE_04710: flagellin-like protein [K02406]
MASE_04815: flagellin-like protein [K02406]
MASE_16795: putative flagellin [K02406]
fliA (MASE_04935): flagellar biosynthesis sigma factor [K02405]
MASE_12370: flagellar motor protein PomA [K02556]
MASE_06325: response regulator [K07667]
MASE_14815: aerobic respiration control sensor protein ArcB [K07648; EC 2.7.13.3]
MASE_01115: two-component response regulator [K07773]
MASE_03335: two component transcriptional regulator [K07775]
MASE_19310: cytochrome oxidase assembly [K02259; EC 1.17.99.9]
MASE_17050: response regulator [K07668]
MASE_00005: chromosomal replication initiator protein dnaA [K02313]
MASE_17390: putative sensor histidine kinase [K14980; EC 2.7.13.3]
MASE_09755: integral membrane sensor signal transduction histidine kinase [K19609; EC 2.7.13.3]
MASE_17920: integral membrane sensor signal transduction histidine kinase [K19609; EC 2.7.13.3]
MASE_09760: two component transcriptional regulator, winged helix family protein [K19610]
MASE_17915: two component transcriptional regulator [K19610]
MASE_17485: outer membrane receptor FepA [K19611]
MASE_01740: malate dehydrogenase [K00027; EC 1.1.1.38]
MASE_04215: sodium ABC exporter ATP-binding protein [K09697; EC 7.2.2.4]
MASE_04220: Na+ efflux pump ABC transporter permease [K09696]
MASE_05345: autolysin sensor kinase [K27882; EC 2.7.13.3]
MASE_05340: two-component response-regulatory protein YehT [K27883]
MASE_04595: putative LuxR-family transcriptional regulator [K07684]
MASE_15670: 2-keto-4-pentenoate hydratase [K20263; EC 2.7.13.3]
MASE_15665: response regulator (activator) in two-component regulatory system wtih UhpB [K20264]
MASE_01615: sensor protein BarA [K07678; EC 2.7.13.3]
MASE_09935: two component LuxR family transcriptional regulator [K07689]
MASE_05065: carbon storage regulator [K03563]
MASE_18580: beta-lactamase [K01467; EC 3.5.2.6]
MASE_14745: sensor histidine kinase [K07778; EC 2.7.13.3]
MASE_14750: DNA-binding response regulator, LuxR family protein [K07693]
MASE_16430: two component LuxR family transcriptional regulator [K07696]
MASE_04430: UTP-GlnB uridylyltransferase, GlnD [K00990; EC 2.7.7.59]
MASE_12555: GlnB protein [K04751]
MASE_15060: nitrogen regulation protein NR(II) [K07708; EC 2.7.13.3]
MASE_15065: two-component system response regulator [K07712]
MASE_15050: glutamine synthetase [K01915; EC 6.3.1.2]
MASE_11825: Short chain fatty acid transporter [K02106]
MASE_07645: acetyl-CoA acetyltransferase with thiolase domain [K00626; EC 2.3.1.9]
MASE_03365: RNA polymerase sigma-54 factor [K03092]
MASE_14055: type IV pilin [K02650]
MASE_06025: two-component system sensor kinase [K07711; EC 2.7.13.3]
MASE_06035: two-component system response regulator [K07715]
MASE_01190: protein-glutamate O-methyltransferase [K00575; EC 2.1.1.80]
MASE_01235: protein-glutamate O-methyltransferase [K00575; EC 2.1.1.80]
MASE_04645: chemotaxis protein CheR [K00575; EC 2.1.1.80]
MASE_14120: chemotaxis protein methyltransferase CheR [K00575; EC 2.1.1.80]
MASE_00660: putative methyl-accepting chemotaxis protein [K03406]
MASE_01165: methyl-accepting chemotaxis protein [K03406]
MASE_01185: Pas/Pac sensor containing methyl-accepting chemotaxis sensory transducer [K03406]
MASE_01205: methyl-accepting chemotaxis protein [K03406]
MASE_01225: methyl-accepting chemotaxis sensory transducer with Pas/Pac sensor [K03406]
MASE_01230: methyl-accepting chemotaxis sensory transducer with Pas/Pac sensor [K03406]
MASE_01475: methyl-accepting chemotaxis protein [K03406]
MASE_02425: putative chemotaxis sensory protein [K03406]
MASE_02815: putative chemotaxis transducer [K03406]
MASE_02935: methyl-accepting chemotaxis protein [K03406]
MASE_03160: methyl-accepting chemotaxis protein [K03406]
MASE_03765: Pas/Pac sensor containing methyl-accepting chemotaxis sensory transducer [K03406]
MASE_06695: methyl-accepting chemotaxis sensory transducer [K03406]
MASE_10600: methyl-accepting chemotaxis protein [K03406]
MASE_11390: methyl-accepting chemotaxis protein [K03406]
MASE_12770: Methyl-accepting chemotaxis protein [K03406]
MASE_14090: chemotaxis sensory transducer protein [K03406]
MASE_14140: chemotaxis sensory transducer protein [K03406]
MASE_15580: methyl-accepting chemotaxis sensory transducer with Pas/Pac sensor [K03406]
MASE_16490: methyl-accepting chemotaxis protein [K03406]
MASE_17005: methyl-accepting chemotaxis sensory transducer [K03406]
MASE_17975: methyl-accepting chemotaxis protein [K03776]
MASE_01180: CheW protein [K03408]
MASE_01220: CheW protein [K03408]
MASE_04970: CheW protein [K03408]
MASE_04975: chemotaxis protein CheW [K03408]
MASE_14135: CheW protein [K03408]
MASE_01175: two-component sensor CheA [K03407; EC 2.7.13.3]
MASE_01215: putative two-component sensor (CheA) [K03407; EC 2.7.13.3]
MASE_14110: chemotaxis protein CheA [K03407; EC 2.7.13.3]
MASE_01170: chemotaxis protein CheY [K03413]
MASE_01210: chemotaxis protein CheY [K03413]
MASE_04940: chemotaxis protein CheY [K03413]
MASE_05980: chemotaxis protein CheY/response regulator receiver domain-containing protein [K03413]
MASE_09325: response regulator [K03413]
MASE_14095: Response regulator receiver domain-containing protein (CheY) [K03413]
MASE_14115: chemotaxis protein CheY [K03413]
MASE_15740: response regulator [K03413]
MASE_01200: chemotaxis-specific methylesterase [K03412; EC 3.1.1.61, 3.5.1.44]
MASE_01245: chemotaxis-specific protein-glutamate methyltransferase [K03412; EC 3.1.1.61, 3.5.1.44]
MASE_04960: chemotaxis-specific protein-glutamate methyltransferase [K03412; EC 3.1.1.61, 3.5.1.44]
MASE_14130: Two component CheB methylesterase [K03412; EC 3.1.1.61, 3.5.1.44]
MASE_04635: chemotaxis protein [K03415]
MASE_13035: chemotaxis protein CheV [K03415]
MASE_13795: histidine kinase A [K11354; EC 2.7.13.3]
MASE_16980: Multi-sensor Signal Transduction Histidine Kinase [K11354; EC 2.7.13.3]
MASE_11280: TRAP transporter solute receptor, DctP family protein [K11688]
MASE_11285: TRAP transporter DctQ-like membrane protein [K11689]
MASE_11290: TRAP transporter DctM-like subunit [K11690]
MASE_04820: polar flagellar protein FlaK [K10941]
MASE_04825: putative sensory box sensor histidine kinase in two-component regulatory system [K10942; EC 2.7.13.3]
MASE_04830: flagellar regulatory protein C [K10943]
MASE_11700: cyclic nucleotide-binding protein [K10914]
transcriptional regulator (MASE_16150): crp/fnr family protein [K10914]
MASE_13025: glutaminase [K01425; EC 3.5.1.2]
MASE_03300: Ubiquinol-cytochrome C reductase iron-sulfur subunit [K00411; EC 7.1.1.8]
MASE_03305: ubiquinol-cytochrome c reductase, cytochrome B [K00412]
MASE_03310: cytochrome c1 [K00413]
MASE_09820: cbb3-type cytochrome c oxidase subunit I [K00404; EC 7.1.1.9]
MASE_09825: cbb3-type cytochrome c oxidase subunit II [K00405]
MASE_09830: cytochrome c oxidase subunit CcoQ [K00407]
MASE_09835: cytochrome c oxidase, cbb3-type subunit III [K00406]
MASE_16990: quinol oxidase subunit I [K00425; EC 7.1.1.7]
MASE_18110: putative cytochrome d ubiquinol oxidase, subunit I [K00425; EC 7.1.1.7]
MASE_16995: quinol oxidase subunit II [K00426; EC 7.1.1.7]
MASE_18105: cytochrome D ubiquinol oxidase subunit II [K00426; EC 7.1.1.7]
MASE_18100: cyd operon protein YbgTEB3 [K00424; EC 7.1.1.7]
MASE_02630: outer membrane channel protein [K12340]
MASE_13235: polysaccharide biosynthesis/export protein [K01991]
MASE_06300: phosphotyrosine protein phosphatase [K25307; EC 3.1.3.48]
MASE_13135: UDP-N-acetylglucosamine 2-epimerase [K01791; EC 5.1.3.14]
MASE_11360: pectinesterase [K01051; EC 3.1.1.11]
MASE_19205: glycoside hydrolase family 9 domain-containing protein [K01179; EC 3.2.1.4]
MASE_05575: putative regulatory protein [K07165]
MASE_18665: putative regulatory protein [K07165]
MASE_16890: GAF sensor hybrid histidine kinase [K20974; EC 2.7.13.3]
MASE_18360: Signal transduction histidine kinase [K20974; EC 2.7.13.3]
MASE_15550: PAS/PAC sensor-containing hybrid histidine kinase [K20975; EC 2.7.13.3]
MASE_05480: histidine kinase [K20976]
MASE_07200: sensor/response hybrid [K20976]
MASE_05995: putative response regulator [K20977]
MASE_05990: putative anti-sigma factor antagonist [K20978]
MASE_04625: negative regulator of flagellin synthesis FlgM [K02398]
